Cardiolipin Biosynthesis CL(i-12:0/i-13:0/a-21:0/23:0) (SMP0495768)

Organism: Mus musculus
Category: Metabolite Pathway / Metabolic

Description
Cardiolipin (CL) is an important component of the inner mitochondrial membrane where it constitutes about 20% of the total lipid composition. It is essential for the optimal function of numerous enzymes that are involved in mitochondrial energy metabolism (Wikipedia). Cardiolipin biosynthesis occurs mainly in the mitochondria, but there also exists an alternative synthesis route for CDP-diacylglycerol that takes place in the endoplasmic reticulum. This second route may supplement this pathway. All membrane-localized enzymes are coloured dark green in the image. First, dihydroxyacetone phosphate (or glycerone phosphate) from glycolysis is used by the cytosolic enzyme glycerol-3-phosphate dehydrogenase [NAD(+)] to synthesize sn-glycerol 3-phosphate. Second, the mitochondrial outer membrane enzyme glycerol-3-phosphate acyltransferase esterifies an acyl-group to the sn-1 position of sn-glycerol 3-phosphate to form 1-acyl-sn-glycerol 3-phosphate (lysophosphatidic acid or LPA). Third, the enzyme 1-acyl-sn-glycerol-3-phosphate acyltransferase converts LPA into phosphatidic acid (PA or 1,2-diacyl-sn-glycerol 3-phosphate) by esterifying an acyl-group to the sn-2 position of the glycerol backbone. PA is then transferred to the inner mitochondrial membrane to continue cardiolipin synthesis. Fourth, magnesium-dependent phosphatidate cytidylyltransferase catalyzes the conversion of PA into CDP-diacylglycerol. Fifth, CDP-diacylglycerol--glycerol-3-phosphate 3-phosphatidyltransferase synthesizes phosphatidylglycerophosphate (PGP). Sixth, phosphatidylglycerophosphatase and protein-tyrosine phosphatase dephosphorylates PGP to form phosphatidylglycerol (PG). Last, cardiolipin synthase catalyzes the synthesis of cardiolipin by transferring a phosphatidyl group from a second CDP-diacylglycerol to PG. It requires a divalent metal cation cofactor.

Reactions among these elements
1. Dihydroxyacetone phosphate + NADH => Glycerol 3-phosphate + NAD; catalysed by Glycerol-3-phosphate dehydrogenase [NAD(+)], cytoplasmic (Gpd1)
2. Isododecanoyl-CoA + Glycerol 3-phosphate => Coenzyme A + LysoPA(i-12:0/0:0); catalysed by Glycerol-3-phosphate acyltransferase
3. LysoPA(i-12:0/0:0) + Isotridecanoyl-CoA => PA(i-12:0/i-13:0) + Coenzyme A; catalysed by 1-Acyl-sn-glycerol-3-phosphate acyltransferase epsilon
4. Cytidine triphosphate + PA(i-12:0/i-13:0) => Pyrophosphate + CDP-DG(i-12:0/i-13:0); catalysed by Phosphatidate cytidylyltransferase 2
5. CDP-DG(i-12:0/i-13:0) + Glycerol 3-phosphate => PGP(i-12:0/i-13:0) + Cytidine monophosphate; catalysed by CDP-diacylglycerol--glycerol-3-phosphate 3-phosphatidyltransferase, mitochondrial

Proteins
Glycerol-3-phosphate dehydrogenase [NAD(+)], cytoplasmic (Gpd1, P13707); Glycerol-3-phosphate dehydrogenase [NAD(+)], cytoplasmic (Gpd1, Q5DTS5); 1-Acyl-sn-glycerol-3-phosphate acyltransferase epsilon (Agpat5, Q9D1E8); 1-acyl-sn-glycerol-3-phosphate acyltransferase epsilon (Agpat5, Q8CGN6); Phosphatidate cytidylyltransferase 2 (Cds2, Q99L43); Phosphatidate cytidylyltransferase 2 (Cds2, Q6NSU1); CDP-diacylglycerol--glycerol-3-phosphate 3-phosphatidyltransferase, mitochondrial (Pgs1, Q8BHF7); CDP-diacylglycerol--glycerol-3-phosphate 3-phosphatidyltransferase, mitochondrial (Pgs1, Q8R4R7); Phosphatidylglycerophosphatase and protein-tyrosine phosphatase 1 (Ptpmt1, Q66GT5); Phosphatidylglycerophosphatase and protein-tyrosine phosphatase 1 (Ptpmt1, Q9D622); Glycerol-3-phosphate acyltransferase; Cardiolipin synthase

Genes in the diagram
Gpam, Crls1

Metabolites
CDP-DG(i-12:0/i-13:0); Coenzyme A; Cytidine monophosphate; Cytidine triphosphate; Dihydroxyacetone phosphate; Glycerol 3-phosphate; Hydrogen Ion; Isododecanoyl-CoA; Isotridecanoyl-CoA; LysoPA(i-12:0/0:0); NAD; NADH; PA(i-12:0/i-13:0); PG(16:0/16:0); PGP(i-12:0/i-13:0); Phosphate; Pyrophosphate; Water

References
PMID 3027100, PMID 3755721, PMID 3015943, PMID 1721057, PMID 16682971, PMID 16141072